Cholesterol metabolism in Streptococcus pneumoniae 2090008
Subsystem of AGORA2 Streptococcus pneumoniae 2090008, a genome-scale metabolic model of Streptococcus pneumoniae 2090008, version 2.01. It holds 3 reactions and 2 genes.

1. Dimethylallyltranstransferase, EC 2.5.1.1
   Dimethylallyl diphosphate + Isopentenyl diphosphate → Geranyl diphosphate + Diphosphate  (cytosol)
   Genes: unknown genes and AMCSP20_RS09405 and unknown gene

2. Geranyltranstransferase, EC 2.5.1.10
   Geranyl diphosphate + Isopentenyl diphosphate → Farnesyl diphosphate + Diphosphate  (cytosol)
   Genes: unknown genes and AMCSP20_RS09405 and unknown gene

3. Farnesyltranstransferase (Trans, Trans, Cis-Geranylgeranyl Diphosphate-Generating), EC 2.5.1.-
   Farnesyl diphosphate + Isopentenyl diphosphate → Diphosphate + trans,trans,cis-Geranylgeranyl diphosphate  (cytosol)
   Genes: AMCSP20_RS05140

Genes: AMCSP20_RS09405, AMCSP20_RS05140